Valine, leucine and isoleucine metabolism in Saccharomyces cerevisiae S288C
Subsystem of Model Exported from COBRA Toolbox (hongzhonglu/yeast_GEM_multi_omics_analysis), a genome-scale metabolic model of Saccharomyces cerevisiae S288C. It holds 19 reactions and 10 genes.

1. 2-aceto-2-hydroxybutanoate synthase (r_0016)
   2-oxobutanoate + H+ + pyruvate → (S)-2-acetyl-2-hydroxybutanoate + CO2  (cytoplasm)
   Genes: (ILV6 and ILV2) or ILV2

2. ketol-acid reductoisomerase (2-aceto-2-hydroxybutanoate) (r_0669)
   (S)-2-acetyl-2-hydroxybutanoate + H+ + NADPH → (2R,3R)-2,3-dihydroxy-3-methylpentanoate + NADP(+)  (cytoplasm)
   Genes: ILV5

3. dihydroxy-acid dehydratase (2,3-dihydroxy-3-methylpentanoate) (r_0353)
   (2R,3R)-2,3-dihydroxy-3-methylpentanoate → (S)-3-methyl-2-oxopentanoate + H2O  (cytoplasm)
   Genes: ILV3

4. isoleucine transaminase (r_0664)
   2-oxoglutarate + L-isoleucine ⇌ (S)-3-methyl-2-oxopentanoate + L-glutamate  (cytoplasm)
   Genes: BAT1

5. leucine transaminase (r_0700)
   2-oxoglutarate + L-leucine ⇌ 4-methyl-2-oxopentanoate + L-glutamate  (cytoplasm)
   Genes: BAT1

6. valine transaminase, mitochondiral (r_1088)
   2-oxoglutarate + L-valine ⇌ 3-methyl-2-oxobutanoate + L-glutamate  (cytoplasm)
   Genes: BAT1

7. 2-isopropylmalate synthase (r_0025)
   3-methyl-2-oxobutanoate + acetyl-CoA + H2O → 2-isopropylmalate + CoA + H+  (cytoplasm)
   Genes: LEU4

8. 2-isopropylmalate synthase (r_0024)
   3-methyl-2-oxobutanoate + acetyl-CoA + H2O → 2-isopropylmalate + CoA + H+  (cytoplasm)
   Genes: LEU4 or LEU9

9. 2-isopropylmalate hydratase (r_0023)
   2-isopropylmaleic acid + H2O ⇌ 2-isopropylmalate  (cytoplasm)
   Genes: LEU1

10. 2-oxo-4-methyl-3-carboxypentanoate decarboxylation (r_0030)
   (2S)-2-isopropyl-3-oxosuccinate + H+ → 4-methyl-2-oxopentanoate + CO2  (cytoplasm)

11. 3-isopropylmalate dehydratase (r_0060)
   (2R,3S)-3-isopropylmalate ⇌ 2-isopropylmaleic acid + H2O  (cytoplasm)
   Genes: LEU1

12. 3-isopropylmalate dehydrogenase (r_0061)
   (2R,3S)-3-isopropylmalate + NAD → (2S)-2-isopropyl-3-oxosuccinate + H+ + NADH  (cytoplasm)
   Genes: LEU2

13. 2-oxo-4-methyl-3-carboxypentanoate decarboxylation (r_0029)
   (2S)-2-isopropyl-3-oxosuccinate + H+ → 4-methyl-2-oxopentanoate + CO2  (cytoplasm)

14. leucine transaminase (r_0699)
   2-oxoglutarate + L-leucine ⇌ 4-methyl-2-oxopentanoate + L-glutamate  (cytoplasm)
   Genes: BAT2

15. isoleucine transaminase (r_0663)
   2-oxoglutarate + L-isoleucine ⇌ (S)-3-methyl-2-oxopentanoate + L-glutamate  (cytoplasm)
   Genes: BAT2

16. acetolactate synthase (r_0097)
   H+ + 2 pyruvate → 2-acetyllactic acid + CO2  (cytoplasm)
   Genes: (ILV6 and ILV2) or ILV2

17. acetohydroxy acid isomeroreductase (r_0096)
   2-acetyllactic acid + H+ + NADPH → (R)-2,3-dihydroxy-3-methylbutanoate + NADP(+)  (cytoplasm)
   Genes: ILV5

18. dihydroxy-acid dehydratase (2,3-dihydroxy-3-methylbutanoate) (r_0352)
   (R)-2,3-dihydroxy-3-methylbutanoate → 3-methyl-2-oxobutanoate + H2O  (cytoplasm)
   Genes: ILV3

19. (2R,3S)-3-methylmalate:NAD+ oxidoreductase (r_4581)
   NAD + (2R,3S)-3-methylmalate → 2-oxobutanoate + CO2 + NADH  (cytoplasm)
   Note: metabolites observed in metabolomics data (PR #156)

Genes: ILV6, ILV2, LEU1, LEU4, LEU9, LEU2, ILV5, ILV3, BAT2, BAT1